LPL_RA1 (Devlin-Moyer/macaw): D-Glutamine and D-glutamate metabolism
Organism: Lactiplantibacillus plantarum WCFS1
3 reactions and 3 genes.

reaction | equation | compartment | EC | gene rule | PMID
R00260: glutamate racemase | L-Glutamate ⇌ D-Glutamate | system | 5.1.1.3 | lp_2268 | -
R02783: UDP-N-acetylmuramoyl-L-alanine:D-glutamate ligase(ADP-forming) | ATP + D-Glutamate + UDP-N-acetylmuramoyl-L-alanine ⇌ ADP + Orthophosphate + UDP-N-acetylmuramoyl-L-alanyl-D-glutamate | system | 6.3.2.9 | lp_2197 | -
R03193: UDP-N-acetylmuramate:L-alanine ligase (ADP-forming) | ATP + L-Alanine + UDP-N-acetylmuramate ⇌ ADP + Orthophosphate + UDP-N-acetylmuramoyl-L-alanine | system | 6.3.2.8 | lp_1462 | -